. (ModelSEED/MicrobiomeNotebooks): Streptomycin biosynthesis
Organism: Clostridium sporogenes ATCC 15579
4 reactions and 5 genes.
The model file names no subsystems; reactions are grouped by the subsystem or pathway that their identifiers have in BiGG, VMH, KEGG or MetaCyc, so a group may be only a fragment of its pathway.

1. dTDPglucose 4,6-hydro-lyase, EC 4.2.1.46
   dTDPglucose -> H2O + dTDP-4-oxo-6-deoxy-D-glucose  (cytosol)
   Genes: IBJDOL_05710

2. myo-Inositol:NAD+ 2-oxidoreductase, EC 1.1.1.18
   NAD + L-Inositol <-> NADH + H+ + 2-Inosose  (cytosol)
   Genes: IBJDOL_13510 or IBJDOL_15890

3. ATP:D-glucose 6-phosphotransferase, EC 2.7.1.1, 2.7.1.2
   ATP + D-Glucose <-> ADP + H+ + D-glucose-6-phosphate  (cytosol)
   Genes: IBJDOL_05680 or IBJDOL_08630

4. 1D-myo-inositol-3-phosphate lyase (isomerizing), EC 5.5.1.4
   D-glucose-6-phosphate -> Inositol 3-phosphate  (cytosol)